Exchange and demand reactions in an organism or community that the file does not name
Subsystem of iJO1366 (lgerlin/xfas-metabolic-model), a genome-scale metabolic model of an organism or community that the file does not name. It holds 172 reactions.

Boundary reactions, extracellular, leaves the system: Fe(III)hydoxamate, unloaded; D-Allose; UDP-N-acetyl-D-galactosamine; coprogen; meso-2,6-Diaminoheptanedioate; octanoate (n-C8:0); myo-Inositol hexakisphosphate; GMP; hepta-acylated core oligosaccharide lipid A (E. coli); Enterochelin; O-Acetyl-L-serine; dAMP; novobiocin; L-Prolinylglycine; 3,4-Dihydroxyphenylacetaldehyde; L-Tyrosine; (R)-Propane-1,2-diol; sulfur dioxide; Hexanoate (n-C6:0); Aerobactin; D-Sorbitol; Decanoate (n-C10:0); 3-hydroxycinnamic acid; Fe(III)dicitrate; L-Proline; Maltopentaose; Deoxyadenosine; 2',3'-Cyclic AMP; O-Phospho-L-serine; 4-Amino-4-deoxy-L-arabinose modified core oligosaccharide lipid A; ferroxamine minus Fe(3); aerobactin minus Fe3; silver; doxorubicin; alpha-D-Ribose 5-phosphate; D-Glyceraldehyde; D-Glucosamine 6-phosphate; D-Fructose 6-phosphate; 3'-GMP; L-Serine; L-Ascorbate; L-alanine-L-glutamate; cold adapted KDO(2)-lipid (A); N-Acetyl-D-glucosamine 1-phosphate; L-Methionine Sulfoxide; D-Xylose; minocycline; fructoselysine; Phosphotyrosine; KDO(2)-lipid IV(A); 2',3'-Cyclic CMP; L-alanine-D-glutamate; D-Cysteine; L-Homoserine; 2',3'-Cyclic UMP; L-Leucine; L-alanine-D-glutamate-meso-2,6-diaminoheptanedioate; UDPglucose; tetradecenoate (n-C14:1); D-Lactate; L-Alanine; IMP; L-Lysine; core oligosaccharide lipid A diphosphate; 2(alpha-D-Mannosyl)-D-glycerate; 3'-UMP; D-Serine; L-Idonate; tetracycline; L-Threonine O-3-phosphate; dIMP; Thiocyanate; L-Fucose; hepta-acylated KDO(2)-lipid (A); L-Asparagine; L-tartrate; UDPgalactose; N-Acetylmuramate; Xanthosine 5'-phosphate; alpha-D-Galactose 1-phosphate; L-methionine-R-sulfoxide; core oligosaccharide lipid A; (R)-Pantothenate; ferroxamine; N-Acetyl-D-galactosamine 1-phosphate; sn-Glycero-3-phospho-1-inositol; Phenylacetaldehyde; Maltotetraose; L-alanine-D-glutamate-meso-2,6-diaminoheptanedioate-D-alanine; dGMP; Cu+; D-Carnitine; 3-(3-hydroxy-phenyl)propionate; L-Arginine; L-Malate; L-Galactonate; Ferrichrome minus Fe(III); (enterobacterial common antigen)x4 core oligosaccharide lipid A; phosphoethanolamine KDO(2)-lipid (A); L-Phenylalanine; Agmatine; L-Aspartate; L-Glutamate; D-Glucuronate 1-phosphate; 5-Dehydro-D-gluconate; psicoselysine; Fe(III)hydroxamate; L-Histidine; Glycerophosphoglycerol; (R)-Glycerate; L-Threonine; 5-Methylthio-D-ribose; fusidic acid; L-Isoleucine; Glycerophosphoserine; D-Methionine; coprogen unloaded (no Fe(III)); L-Tryptophan; 3'-cmp; beta-Alanine; Chloramphenicol; rifampin; Hydrogen cyanide; N-Acetyl-D-glucosamine(anhydrous)N-Acetylmuramic acid; ferric 2,3-dihydroxybenzoylserine; D-Malate; D-tartrate; Dihydroxyacetone; Fe-enterobactin; dCMP; beta D-Galactose; D-Glucose 1-phosphate; L-Glutamine; sn-Glycero-3-phosphoethanolamine; D-Ribose; (O16 antigen)x4 core oligosaccharide lipid A; Lipoate; L-Methionine; dUMP; D-Galactarate; Glycerol 2-phosphate; UMP; KDO(2)-lipid (A); Superoxide anion; 2',3'-Cyclic GMP; S-Methyl-L-methionine; Quinate; 3'-AMP; UDP-D-glucuronate; 2,3-diaminopropionate.
Boundary reactions, extracellular, leaves the system: 1,4-alpha-D-glucan; GDP; L-Valine; Hexadecenoate (n-C16:1); D-Galactonate; L-Lyxose; UDP-N-acetyl-D-glucosamine; L-Cysteine; sn-Glycero-3-phosphocholine; L-Arabinose; L-Xylulose; (S)-Propane-1,2-diol; 3-Hydroxypropanoate; L-Lactate; D-Alanine.
Boundary reactions, extracellular, both ways: selenite; tungstate; D-Glucose.
Boundary reactions, cytoplasm, leaves the system: Aminoacetaldehyde; (2R,4S)-2-methyl-2,3,3,4-tetrahydroxytetrahydrofuran; p-Cresol; Oxamate.